One subsystem of AGORA2 Klebsiella quasipneumoniae 700603, a genome-scale metabolic model of Klebsiella quasipneumoniae 700603, version 2.01: 26 reactions and 27 genes.
Reactions are grouped by the subsystem they have in other AGORA2 strains.

- S-Adenosyl-L-methionine + zymosterol <=> S-Adenosyl-L-homocysteine + Fecosterol + H+ in the cytoplasm. S-Adenosyl-L-methionine:zymosterol C-methyltransferase, encoded by WP_004205446.1 or KP700603_RS07905.
- S-Adenosyl-L-methionine + Cycloartenol <=> 24-Methylenecycloartanol + S-Adenosyl-L-homocysteine + H+ in the cytoplasm. S-Adenosyl-L-methionine: Cycloartenol Methyltransferase, encoded by KP700603_RS07905 or WP_004205446.1.
- Protein N6,N6-dimethyl-L-lysine + S-Adenosyl-L-methionine <=> Protein N6,N6,N6-trimethyl-L-lysine + S-Adenosyl-L-homocysteine in the cytoplasm. S-Adenosyl-L-methionine:cytochrome-c-L-lysine N6-methyltransferase, encoded by KP700603_RS24115.
- S-Adenosyl-L-methionine + Calmodulin L-lysine <=> S-Adenosyl-L-homocysteine + Calmodulin N6-methyl-L-lysine + H+ in the cytoplasm. S-Adenosyl-L-methionine:calmodulin-L-lysine N6-methyltransferase, encoded by KP700603_RS24115.
- 16-Methoxy-2,3-dihydro-3-hydroxytabersonine + S-Adenosyl-L-methionine <=> S-Adenosyl-L-homocysteine + Deacetoxyvindoline + H+ in the cytoplasm. S-adenosyl-L-methionine:16-methoxy-2,3-dihydro-3-hydroxytabersonine N-methyltransferase, encoded by KP700603_RS12480 or WP_004204400.1.
- S-Adenosyl-L-methionine + Apigenin <=> Acacetin + S-Adenosyl-L-homocysteine + H+ in the cytoplasm. S-Adenosyl-L-methionine:5,7,4-trihydroxyflavone 4-O-methyltransferase, encoded by KP700603_RS18375 or WP_004202893.1.
- Cyanidin 3-O-rhamnosylglucoside + UDPglucose <=> Cyanidin 3-O-rutinoside 5-O-beta-D-glucoside + H+ + UDP in the cytoplasm. UDP-glucose:cyanidin 3-O-rutinoside 5-O-beta-D-glucosyltransferase, encoded by KP700603_RS14420 or WP_004203931.1.
- Deoxylimonate + H2O <=> Deoxylimononic acid D-ring-lactone + H+ in the cytoplasm. Deoxylimonate A-ring-lactonohydrolase, encoded by WP_004203503.1.
- Caffeoyl-CoA + Pelargonidin 3,5-di-beta-D-glucoside <=> CoA + H+ + Pelargonidin 3-glucoside 5-caffeoylglucoside in the cytoplasm. hydroxycinnamoyl-CoA:anthocyanidin 3,5-diglucoside 5-O-glucoside-6-O-hydroxycinnamoyltransferase, encoded by KP700603_RS21725.
- Caffeoyl-CoA + Delphinidin 3,5-diglucoside <=> CoA + Delphinidin 3-glucoside 5-caffoyl-glucoside + H+ in the cytoplasm. hydroxycinnamoyl-CoA:anthocyanidin 3,5-diglucoside 5-O-glucoside-6-O-hydroxycinnamoyltransferase, encoded by KP700603_RS21725.
- 4-coumaroyl-CoA(4-) + Pelargonidin 3,5-di-beta-D-glucoside <=> Pelargonidin 3-O-beta-D-glucoside 5-O-(6-coumaroyl-beta-D-glucoside) + CoA in the cytoplasm. hydroxycinnamoyl-CoA:anthocyanidin 3,5-diglucoside 5-O-glucoside-6-O-hydroxycinnamoyltransferase, encoded by KP700603_RS21725.
- 4-coumaroyl-CoA(4-) + Delphinidin 3,5-diglucoside <=> Delphinidin 3-O-beta-D-glucoside 5-O-(6-coumaroyl-beta-D-glucoside) + CoA in the cytoplasm. hydroxycinnamoyl-CoA:anthocyanidin 3,5-diglucoside 5-O-glucoside-6-O-hydroxycinnamoyltransferase, encoded by KP700603_RS21725.
- Caffeoyl-CoA + Cyanin <=> Cyanidin 3-glucoside 5-caffeoylglucoside + CoA + H+ in the cytoplasm. hydroxycinnamoyl-CoA:anthocyanidin 3,5-diglucoside 5-O-glucoside-6-O-hydroxycinnamoyltransferase, encoded by KP700603_RS21725.
- 4-coumaroyl-CoA(4-) + Cyanin <=> Cyanidin 3-O-beta-D-glucoside 5-O-(6-coumaroyl-beta-D-glucoside) + CoA in the cytoplasm. hydroxycinnamoyl-CoA:anthocyanidin 3,5-diglucoside 5-O-glucoside-6-O-hydroxycinnamoyltransferase, encoded by KP700603_RS21725.
- anthranilate + Malonyl-CoA <=> CoA + N-Malonylanthranilate in the cytoplasm. Malonyl-CoA:anthranilate N-malonyltransferase, encoded by KP700603_RS12280 or WP_002889295.1.
- 4-Methylcatechol + O2 <=> 3-Methyl-cis,cis-muconate + 2 H+ in the cytoplasm. 4-Methylcatechol:oxygen 1,2-oxidoreductase(decyclizing), encoded by WP_004202696.1 or KP700603_RS19015.
- NAD+ + (R)-Mandelate <=> Benzoylformate + H+ + NADH in the cytoplasm. (R)-mandelate:NAD+ 2-oxidoreductase, encoded by KP700603_RS06405 or WP_004202129.1 or WP_004205825.1 or WP_004201776.1 or KP700603_RS22400.
- Pelargonidin 3-O-rutinoside + UDPglucose <=> H+ + Pelargonidin 3-rutinoside-5-glucopyranoside + UDP in the cytoplasm. UDP-glucose:pelargonidin 3-O-rutinoside 5-O-beta-D-glucosyltransferase, encoded by KP700603_RS14420 or WP_004203931.1.
- O2 + Quercetin <=> 2-Protocatechoylphloroglucinolcarboxylate + carbon monoxide in the cytoplasm. quercetin:oxygen 2,3-oxidoreductase (decyclizing), encoded by WP_002920779.1.
- H2O + NAD+ + (R)-(+)-Citronellal <=> Citronellate + 2 H+ + NADH in the cytoplasm. (R)-(+)-Citronellal:NAD+ Oxidoreductase, encoded by KP700603_RS06405 or WP_004202129.1 or WP_004205825.1 or WP_004201776.1 or KP700603_RS22400.
- H2O + NAD+ + (S)-3,7-Dimethyloct-6-enal <=> Citronellate + 2 H+ + NADH in the cytoplasm. (S)-(-)-Citronellal:NAD+ Oxidoreductase, encoded by WP_004202129.1 or KP700603_RS06405 or WP_004201776.1 or WP_004205825.1 or KP700603_RS22400.
- trans-Cinnamate + UDPglucose <=> trans-Cinnamoyl beta-D-glucoside + UDP in the cytoplasm. UDPglucose:trans-cinnamate beta-D-glucosyltransferase, encoded by WP_004886818.1.
- NADP+ + Thiomorpholine 3-carboxylate <=> 3,4-Dehydrothiomorpholine-3-carboxylate + H+ + NADPH in the cytoplasm. thiomorpholine-3-carboxylate:NADP+ 5,6-oxidoreductase, encoded by WP_004204502.1 or KP700603_RS25270.
- NAD+ + Thiomorpholine 3-carboxylate <=> 3,4-Dehydrothiomorpholine-3-carboxylate + H+ + NADH in the cytoplasm. thiomorpholine-3-carboxylate:NAD+ 5,6-oxidoreductase, encoded by WP_004204502.1 or KP700603_RS25270.
- Violaxanthin <=> Neoxanthin in the cytoplasm. violaxanthin-neoxanthin isomerase (epoxide-opening), encoded by KP700603_RS20010 or KP700603_RS27805 or KP700603_RS13205.
- 9-cis-Neoxanthin <=> 9-cis-Violaxanthin in the cytoplasm. violaxanthin-neoxanthin isomerase (epoxide-opening), encoded by KP700603_RS13205 or KP700603_RS27805 or KP700603_RS20010.

Genes: WP_004205446.1, KP700603_RS07905, KP700603_RS24115, KP700603_RS14420, WP_004203931.1, WP_004203503.1, KP700603_RS21725, KP700603_RS12280, WP_002889295.1, WP_004202696.1, KP700603_RS19015, KP700603_RS12480, WP_004204400.1, KP700603_RS06405, WP_004202129.1, WP_004205825.1, WP_004201776.1, KP700603_RS22400, WP_002920779.1, KP700603_RS18375, WP_004202893.1, WP_004886818.1, WP_004204502.1, KP700603_RS25270, KP700603_RS20010, KP700603_RS27805, KP700603_RS13205

Subsystem: Flavonoid, isoflavonoid, and polyphenol metabolism